One subsystem of Path2Models BMID000000141645, a genome-scale metabolic model of Lactobacillus casei (strain ATCC 334): 4 reactions and 5 genes.
The model assigns no subsystems; reactions are grouped by the KEGG pathway of their KEGG reaction, so a group may be only a fragment of its pathway. Arrows are two-way because the pipeline did not curate directions.

reaction | equation | compartment | EC | gene rule | PMID
D-glyceraldehyde-3-phosphate aldose-ketose-isomerase | glycerone phosphate <=> D-glyceraldehyde 3-phosphate | intracellular | 5.3.1.1 | LSEI_0969 or LSEI_2703 or MetaCyc_GH4S_2700_MONOMER or MetaCyc_GH4S_968_MONOMER | -
1D-myo-Inositol 3-phosphate phosphohydrolase | H2O + 1D-myo-inositol 3-phosphate(2-) <=> myo-inositol + phosphate | intracellular | 3.1.3.25 | LSEI_1312 | -
1D-myo-Inositol 4-phosphate phosphohydrolase | H2O + 1D-myo-inositol 4-phosphate(2-) <=> myo-inositol + phosphate | intracellular | 3.1.3.25 | LSEI_1312 | -
1D-myo-Inositol 1-phosphate phosphohydrolase | H2O + 1D-myo-inositol 1-phosphate(2-) <=> myo-inositol + phosphate | intracellular | 3.1.3.25 | LSEI_1312 | -

Genes: LSEI_0969, LSEI_2703, MetaCyc_GH4S_2700_MONOMER, MetaCyc_GH4S_968_MONOMER, LSEI_1312

Subsystem: Inositol phosphate metabolism